Path2Models BMID000000142198: Folate biosynthesis
Organism: Campylobacter jejuni subsp. jejuni serotype HS21 (strain M1 / 99/308)
19 reactions and 13 genes.
The model assigns no subsystems; reactions are grouped by the KEGG pathway of their KEGG reaction, so a group may be only a fragment of its pathway. Arrows are two-way because the pipeline did not curate directions.

- chorismate(2-) + L-glutamine zwitterion <-> 4-amino-4-deoxychorismate(1-) + L-glutamate in the intracellular. chorismate:L-glutamine aminotransferase (EC 2.6.1.85), encoded by CJM1_0835.
- H(+) + pyruvate + 4-aminobenzoate <-> 4-amino-4-deoxychorismate(1-) in the intracellular. 4-amino-4-deoxychorismate pyruvate-lyase (EC 4.1.3.38), encoded by CJM1_0835.
- Tetrahydrofolyl-[Glu](n) + ATP + L-glutamate <-> Tetrahydrofolyl-[Glu](n) + ADP + phosphate in the intracellular. Tetrahydrofolyl-[Glu](n):L-glutamate gamma-ligase (ADP-forming) (EC 6.3.2.17), encoded by CJM1_1065.
- ATP + (6S)-5,6,7,8-tetrahydrofolate + L-glutamate <-> a tetrahydrofolate-glutamate + ADP + phosphate in the intracellular. Tetrahydrofolate:L-glutamate gamma-ligase (ADP-forming) (EC 6.3.2.17), encoded by CJM1_1065.
- H(+) + dihydrofolate(2-) + ADP + phosphate <-> ATP + L-glutamate + 7,8-dihydropteroate in the intracellular. 7,8-dihydropteroate:L-glutamate ligase (ADP-forming) (EC 6.3.2.12, 6.3.2.17), encoded by CJM1_1065.
- 2-Amino-4-hydroxy-6-hydroxymethyl-7,8-dihydropteridine diphosphate + 4-aminobenzoate <-> diphosphate(3-) + 7,8-dihydropteroate in the intracellular. 2-amino-4-hydroxy-6-hydroxymethyl-7,8-dihydropteridine-diphosphate:4-aminobenzoate 2-amino-4-hydroxydihydropteridine-6-methenyltransferase (EC 2.5.1.15), encoded by CJM1_0562.
- H2O + 7,8-dihydropteroate <-> 4-aminobenzoate + 2-amino-6-(hydroxymethyl)-7,8-dihydropteridin-4-ol in the intracellular. 2-amino-4-hydroxy-6-hydroxymethyl-7,8-dihydropteridine:4-aminobenzoate 2-amino-4-hydroxydihydropteridine-6-methenyltransferase (EC 2.5.1.15), encoded by CJM1_0562.
- H(+) + 2-Amino-4-hydroxy-6-hydroxymethyl-7,8-dihydropteridine diphosphate + AMP <-> ATP + 2-amino-6-(hydroxymethyl)-7,8-dihydropteridin-4-ol in the intracellular. ATP:2-amino-4-hydroxy-6-hydroxymethyl-7,8-dihydropteridine 6'-pyrophosphotransferase (EC 2.7.6.3), encoded by CJM1_0067.
- 7,8-dihydroneopterin <-> glycolaldehyde + 2-amino-6-(hydroxymethyl)-7,8-dihydropteridin-4-ol in the intracellular. 2-amino-4-hydroxy-6-(D-erythro-1,2,3-trihydroxypropyl)-7,8-dihydropteridine glycolaldehyde-lyase (EC 4.1.2.25), encoded by CJM1_0335.
- H2O + GTP <-> diphosphate(3-) + cyclic pyranopterin monophosphate hydrate in the intracellular. GTP 8,9-lyase (cyclic pyranopterin monophosphate-forming) (EC 4.1.99.18), encoded by CJM1_0163 or CJM1_0234.
- cyclic pyranopterin monophosphate hydrate + 2 a sulfur acceptor <-> Molybdopterin in the intracellular. R09395, encoded by CJM1_1461 or CJM1_1462.
- H(+) + H2O + GTP <-> Formamidopyrimidine nucleoside triphosphate in the intracellular. GTP 8,9-hydrolase (EC 3.5.4.16), encoded by CJM1_0188.
- H2O + Formamidopyrimidine nucleoside triphosphate <-> 2 H(+) + formate + triaminopyrimidine triphosphate in the intracellular. formamidopyrimidine nucleoside triphosphate amidohydrolase (EC 3.5.4.16), encoded by CJM1_0188.
- H(+) + triaminopyrimidine triphosphate <-> 2,5-Diamino-6-(5'-triphosphoryl-3',4'-trihydroxy-2'-oxopentyl)- amino-4-oxopyrimidine in the intracellular. 2,5-Diaminopyrimidine nucleoside triphosphate mutase (EC 3.5.4.16), encoded by CJM1_0188.
- H(+) + H2O + 7,8-dihydroneopterin 3'-triphosphate(4-) <-> 2,5-Diamino-6-(5'-triphosphoryl-3',4'-trihydroxy-2'-oxopentyl)- amino-4-oxopyrimidine in the intracellular. 2-Amino-4-hydroxy-6-(erythro-1,2,3-trihydroxypropyl) dihydropteridine triphosphate hydrolase (EC 3.5.4.16), encoded by CJM1_0188.
- H(+) + H2O + 7-cyano-7-deazaguanine + ADP + phosphate <-> NH4(+) + ATP + 7-carboxy-7-deazaguanine in the intracellular. 7-carboxy-7-carbaguanine:ammonia ligase (ADP-forming) (EC 6.3.4.20), encoded by CJM1_0015.
- 3 H(+) + 7-cyano-7-deazaguanine + 2 NADPH <-> 7-ammoniomethyl-7-deazaguanine + 2 NADP(+) in the intracellular. 7-aminomethyl-7-carbaguanine:NADP+ oxidoreductase (EC 1.7.1.13), encoded by CJM1_1677.
- H(+) + triphosphate(4-) + 6-pyruvoyl-5,6,7,8-tetrahydropterin <-> H(+) + 7,8-dihydroneopterin 3'-triphosphate(4-) in the intracellular. 2-amino-4-hydroxy-6-(erythro-1,2,3-trihydroxypropyl) dihydropteridine triphosphate lyase (EC 4.2.3.12), encoded by CJM1_0161.
- H(+) + H2O + 7,8-dihydroneopterin 3'-triphosphate(4-) <-> 2 H(+) + 6-carboxy-5,6,7,8-tetrahydropterin + triphosphate(4-) + acetaldehyde in the intracellular. 7,8-dihydroneopterin 3'-triphosphate acetaldehyde-lyase (6-carboxy-5,6,7,8-tetrahydropterin and triphosphate-forming) (EC 4.1.2.50), encoded by CJM1_0161.